B_dorei (behzadk/ParaGEM): Pyruvate metabolism
Organism: an organism or community that the file does not name
6 reactions and 9 genes.
The model file names no subsystems; reactions are grouped by the subsystem or pathway that their identifiers have in BiGG, VMH, KEGG or MetaCyc, so a group may be only a fragment of its pathway.

- Acetate + ATP <=> Acetyl phosphate + ADP in the cytosol. Acetate kinase (EC 2.7.2.15), encoded by EEB23167_1 or EEB26223_1.
- Acetyl-CoA + Phosphate <=> Acetyl phosphate + CoA in the cytosol. Phosphotransacetylase (EC 2.3.1.8), encoded by EEB25363_1 or EEB26224_1.
- Reduced glutathione + D-Lactaldehyde + NAD+ <=> H+ + (R)-S-Lactoylglutathione + NADH in the cytosol. D-Lactaldehyde NAD+ oxidoreductase (glutathione-formylating), encoded by EEB26139_1.
- D-Lactate + NAD+ <=> H+ + NADH + Pyruvate in the cytosol. D-lactate dehydrogenase (EC 1.1.1.28), encoded by EEB23498_1.
- CoA + Pyruvate => Acetyl-CoA + Formate in the cytosol. Pyruvate formate lyase (EC 2.3.1.54), encoded by EEB23150_1 or (EEB23149_1 and EEB23150_1).
- H+ + Oxaloacetate => CO2 + Pyruvate in the cytosol. Oxaloacetate decarboxylase (EC 4.1.1.3), encoded by EEB23488_1.

Genes: EEB23167_1, EEB26223_1, EEB26139_1, EEB23498_1, EEB23488_1, EEB23150_1, EEB23149_1, EEB25363_1, EEB26224_1